Generic genome-scale metabolic model of Homo sapiens (QuantitativeBiology/ai-hackathon-humangem): Phenylalanine, tyrosine and tryptophan biosynthesis
Organism: Homo sapiens
155 reactions and 120 genes.

reaction | equation | compartment | EC | gene rule | PMID
MAR03743: glycine N-acyltransferase (N-arachidonoylglycine) | CoA + H+ + N-arachidonoylglycine <-> arachidonoyl-CoA + glycine | mitochondria | 2.3.1.13 | GLYAT or GLYATL2 or GLYATL1 | 10903396, 10079066
MAR04220: L-Kynurenine,NADPH:oxygen oxidoreductase (3-hydroxylating) | 3-hydroxy-L-kynurenine + H2O + NADP+ <-> H+ + kynurenine + NADPH + O2 | cytosol | 1.14.13.9 | KMO | -
MAR04222: kynurenine-oxoglutarate transaminase (AKG) | AKG + kynurenine -> 4-hydroxy-2-quinolinecarboxylic acid + glutamate + H2O | cytosol | 2.6.1.7 | KYAT3 or KYAT1 | 10756023, 10756023
MAR04246: kynurenine-oxoglutarate transaminase (3-hydroxy-L-kynurenine) | 3-hydroxy-L-kynurenine + AKG <-> glutamate + H2O + xanthurenate | cytosol | 2.6.1.7 | AADAT or KYAT3 or KYAT1 | 10559215, 8908429
MAR06722: glutamic-oxaloacetic transaminase 1 like | 3-hydroxykynurenine-O-beta-D-glucoside + AKG <-> glutamate + H2O + xanthurenate-8-O-beta-D-glucoside | cytosol | 2.6.1.- | GOT1L1 | 10409626
MAR06725: L-Phenylalanine:2-oxoglutarate aminotransferase | AKG + phenylalanine <-> glutamate + phenylpyruvate | cytosol | 2.6.1.1, 2.6.1.5, 2.6.1.57 | GOT1 or GOT2 or TAT | -
MAR06726: Phenylpyruvate:oxygen oxidoreductase (hydroxylating,decarboxylating) | O2 + phenylpyruvate -> 2-hydroxyphenylacetate + CO2 | cytosol | 1.13.11.27 | HPD | -
MAR06727: Phenylpyruvate keto-enol-isomerase | phenylpyruvate -> 2-hydroxy-3-phenylpropenoate | cytosol | 5.3.2.1 | MIF | -
MAR04248: oxo-xanthurenate to xanthurenate conversion | H+ + oxo-xanthurenate <-> xanthurenate | cytosol | - | - | 8986443, 8908429
MAR04224: L-Kynurenine hydrolase | H2O + kynurenine -> alanine + anthranilate + H+ | cytosol | 3.7.1.3 | KYNU | 12850267, 2243296, 2732805, 377059, 501446, 6027578, 6466295
MAR06720: kynurenine glucuronidation | 2 H+ + kynurenine + UDP-glucuronate -> 3-hydroxykynurenine-O-beta-D-glucoside + UDP | cytosol | - | - | -
MAR06721: 3-hydroxykynurenine-O-beta-D-glucoside reduction | 3-hydroxykynurenine-O-beta-D-glucoside + NADH -> 4-(2-amino-3-hydroxyphenyl)-4-oxobutanoic acid-O-glucoside + NAD+ + NH3 | cytosol | 3.5.4.- | - | 10409626
MAR06723: glutathione transferase (3-hydroxykynurenine-O-beta-D-glucoside) | 3-hydroxykynurenine-O-beta-D-glucoside + GSH <-> glutathionyl-3-hydroxykynurenine glucoside + H2O | cytosol | 2.5.1.18 | MGST1 or GSTO2 or GSTP1 or MGST2 or GSTZ1 or GSTT2B or GSTM1 or GSTM5 or GSTM3 or MGST3 or GSTO1 or HPGDS or GSTM4 or GSTA4 or GSTA3 or GSTA5 or GSTK1 or GSTM2 or GSTA1 or GSTA2 | 10409626
MAR04225: 3-Hydroxy-L-kynurenine hydrolase | 3-hydroxy-L-kynurenine + H2O -> 3-hydroxyanthranilate + alanine | cytosol | 3.7.1.3 | KYNU | -
MAR04227: catalase (3-hydroxyanthranilate) | 2 3-hydroxyanthranilate + 4 O2 -> cinnavalininate + 4 H+ + 2 H2O2 + 2 O2- | cytosol | 1.11.1.6 | CAT | -
MAR04231: 2-Amino-3-carboxymuconate semialdehyde carboxy-lyase | 2-amino-3-carboxymuconate semialdehyde + H+ -> 2-aminomuconate semialdehyde + CO2 | cytosol | 4.1.1.45 | ACMSD | 12140278
MAR04232: 2-aminomuconate semialdehyde to picolinic acid conversion | 2-aminomuconate semialdehyde <-> H+ + H2O + picolinic acid | cytosol | - | - | 9291104
MAR04233: 2-Aminomuconate semialdehyde:NAD+ 6-oxidoreductase | 2-aminomuconate semialdehyde + H2O + NAD+ -> 2-aminomuconate + 2 H+ + NADH | cytosol | 1.2.1.32 | - | -
MAR04235: 2-aminomuconate reduction | 2-aminomuconate + H2O + NADPH -> 2-oxoadipate + NADP+ + NH3 | cytosol | 1.5.1.- | - | -
MAR04243: glutaryl-CoA:electron-transfer flavoprotein 2,3-oxidoreductase (decarboxylating) | FAD + glutaryl-CoA + H+ -> CO2 + crotonyl-CoA + FADH2 | mitochondria | 1.3.8.6 | GCDH | 3081514
MAR04244: 3-hydroxy-L-kynurenine:2-oxoglutarate aminotransferase | 3-hydroxy-L-kynurenine + AKG -> 4-(2-amino-3-hydroxyphenyl)-2,4-dioxobutanoate + glutamate | cytosol | 2.6.1.7 | AADAT or KYAT3 or KYAT1 | 1017797
MAR04245: 4-(2-amino-3-hydroxyphenyl)-2,4-dioxobutanoate to xanthurenate conversion | 4-(2-amino-3-hydroxyphenyl)-2,4-dioxobutanoate -> H2O + xanthurenate | cytosol | - | - | 18124509, 6027578
MAR06708: 1-(1,2,3,4,5-pentahydroxypent... hydrolysis | 1-(1,2,3,4,5-pentahydroxypent-1-yl)-1,2,3,4-tetrahydro-beta-carboline-3-carboxylate + H2O <-> mannose + tryptophan | cytosol | - | - | 10493906
MAR04214: L-tryptophan:oxygen 2,3-oxidoreductase (decyclizing) | O2 + tryptophan -> L-formylkynurenine | cytosol | 1.13.11.11, 1.13.11.52 | IDO1 or TDO2 or IDO2 | 10564724, 446865, 7514170
MAR04216: arylformamidase (L-formylkynurenine) | H2O + L-formylkynurenine -> formate + H+ + kynurenine | cytosol | 3.5.1.49, 3.5.1.9 | AFMID | -
MAR04218: Formylkynurenine hydrolase | H2O + L-formylkynurenine -> alanine + formylanthranilate + H+ | cytosol | 3.7.1.3 | KYNU | 11354681, 162555, 17334708, 1772066
MAR04219: N-Formylanthranilate amidohydrolase | formylanthranilate + H2O -> anthranilate + formate + H+ | cytosol | 3.5.1.9 | AFMID | 4140137, 4190298
MAR06707: L-tryptophan decarboxy-lyase | H+ + tryptophan -> CO2 + tryptamine | cytosol | 4.1.1.28 | DDC | -
MAR06711: S-Adenosyl-L-methionine:amine N-methyltransferase | SAM + tryptamine -> H+ + N-methyltryptamine + SAH | cytosol | 2.1.1.49 | INMT | -
MAR06712: Pictet-Spengler condensation of tryptamine with formaldehyde | formaldehyde + tryptamine -> 1,2,3,4-tetrahydro-beta-carboline + H2O | cytosol | - | - | 8891913
MAR06713: Tryptamine:oxygen oxidoreductase(deaminating) | H2O + O2 + tryptamine -> H+ + H2O2 + indole-3-acetaldehyde + NH3 | cytosol | 1.4.3.4, 1.4.3.22 | AOC1 or MAOB or MAOA | -
MAR06714: Indole-3-acetaldehyde:NAD+ oxidoreductase | H2O + indole-3-acetaldehyde + NAD+ -> 2 H+ + indoleacetate + NADH | cytosol | 1.2.1.3 | ALDH3A2 or ALDH2 or ALDH1B1 or ALDH9A1 or ALDH7A1 | -
MAR06715: S-adenosyl-L-methionine:(indol-3-yl)acetate O-methyltransferase | indoleacetate + SAM -> methyl-indole-3-acetate + SAH | cytosol | 2.1.1.6 | COMT or LRRC51 | 8527006
MAR06709: beta-carboline hydrolysis | beta-carboline + 2 H2O <-> tryptophan | cytosol | - | - | -
MAR06716: 5-hydroxy-L-tryptophan:oxygen 2,3-dioxygenase (indole-decyclizing) | 5-hydroxy-L-tryptophan + O2 -> 5-hydroxy-N-formylkynurenine | cytosol | 1.13.11.52 | IDO1 or IDO2 | -
MAR06717: Aryl-formylamine amidohydrolase | 5-hydroxy-N-formylkynurenine + H2O -> 5-hydroxykynurenine + formate + H+ | cytosol | 3.5.1.9 | AFMID | -
MAR06718: 5-Hydroxykynurenamine decarboxy-lyase | 5-hydroxykynurenine + H+ -> 5-hydroxykynurenamine + CO2 | cytosol | 4.1.1.28 | DDC | -
MAR06719: 5-Hydroxykynurenamine:oxygen oxidoreductase(deaminating)(flavin-containing) | 5-hydroxykynurenamine + O2 -> 4,6-dihydroxyquinoline + H+ + H2O2 + NH3 | cytosol | 1.4.3.4 | MAOB or MAOA | -
MAR06734: salsolinol hydrolysis | H2O + salsolinol <-> acetaldehyde + dopamine | cytosol | - | - | 8891913, 10556560, 8891913, 10556560, 8891913, 10556560
MAR06765: 3-methoxytyramine to N-methylsalsolinol conversion | 3-methoxytyramine + acetaldehyde <-> H2O + N-methylsalsolinol | cytosol | - | - | 8891913, 10556560, 8891913, 8891913, 10556560, 10556560
MAR06738: salsolinol-1-carboxylate hydrolysis | H2O + salsolinol-1-carboxylate <-> dopamine + pyruvate | cytosol | - | - | 10556560, 10556560, 8891914, 8891914, 8891914, 10556560
MAR06741: dopamine,ascorbate:oxygen oxidoreductase (beta-hydroxylating) | ascorbate + dopamine + O2 -> dehydroascorbic acid + H2O + noradrenaline | cytosol | 1.14.17.1 | DBH | -
MAR06742: Pictet-Spengler condensation of noradrenaline with formaldehyde | formaldehyde + noradrenaline -> 4,6,7-trihydroxy-1,2,3,4-tetrahydroisoquinoline + H2O | cytosol | - | - | 8891913
MAR06743: S-Adenosyl-L-methionine:phenylethanolamine N-methyltransferase | noradrenaline + SAM -> adrenaline + H+ + SAH | cytosol | 2.1.1.28 | PNMT | -
MAR06744: Pictet-Spengler condensation of adrenaline with formaldehyde | adrenaline + formaldehyde -> H2O + N-methyl-4,6,7-trihydroxy-1,2,3,4-tetrahydroisoquinoline | cytosol | - | - | 8891913
MAR06745: monoamine oxidase (adrenaline) | adrenaline + H2O + O2 -> 3,4-dihydroxymandelaldehyde + H2O2 + methylamine | cytosol | 1.4.3.4 | MAOB or MAOA | -
MAR06753: 3,4-Dihydroxymandelaldehyde:NAD+ oxidoreductase | 3,4-dihydroxymandelaldehyde + H2O + NAD+ -> 3,4-dihydroxymandelate + 2 H+ + NADH | cytosol | 1.2.1.5 | ALDH3B1 or ALDH3A1 or ALDH3B2 or ALDH1A3 | 10424772, 11958479, 3466164
MAR06755: S-Adenosyl-L-methionine:catechol O-methyltransferase | 3,4-dihydroxymandelate + SAM <-> H+ + SAH + vanillylmandelate | cytosol | 2.1.1.6 | COMT or LRRC51 | -
MAR06754: 3,4-Dihydroxymandelaldehyde:NADP+ oxidoreductase | 3,4-dihydroxymandelaldehyde + H2O + NADP+ -> 3,4-dihydroxymandelate + 2 H+ + NADPH | cytosol | 1.2.1.5 | ALDH3B1 or ALDH3A1 or ALDH3B2 | 11790142, 12604221
MAR06756: 3,4-dihydroxyphenylethyleneglycol:NAD+ oxidoreductase | 3,4-dihydroxymandelaldehyde + H+ + NADH <-> 3,4-dihydroxyphenylethyleneglycol + NAD+ | cytosol | 1.1.1.1 | ADHFE1 or ADH6 or ADH1A or ADH7 or ADH5 or ADH4 or ADH1C | -
MAR06757: S-Adenosyl-L-methionine:catechol O-methyltransferase | 3,4-dihydroxyphenylethyleneglycol + SAM -> 3-methoxy-4-hydroxyphenylethyleneglycol + H+ + SAH | cytosol | 2.1.1.6 | COMT or LRRC51 | -
MAR06746: S-Adenosyl-L-methionine:catechol O-methyltransferase | adrenaline + SAM -> H+ + L-metanephrine + SAH | cytosol | 2.1.1.6 | COMT or LRRC51 | -
MAR06747: L-Metanephrine:oxygen oxidoreductase (deaminating) (flavin-containing) | H2O + L-metanephrine + O2 -> 3-methoxy-4-hydroxyphenylglycolaldehyde + H2O2 + methylamine | cytosol | 1.4.3.4 | MAOB or MAOA | -
MAR06748: 3-Methoxy-4-hydroxyphenylglycolaldehyde:NAD+ oxidoreductase | 3-methoxy-4-hydroxyphenylglycolaldehyde + H2O + NAD+ -> 2 H+ + NADH + vanillylmandelate | cytosol | 1.2.1.5 | ALDH3B1 or ALDH3A1 or ALDH3B2 | 17379813, 18621017
MAR06749: 3-Methoxy-4-hydroxyphenylglycolaldehyde:NADP+ oxidoreductase | 3-methoxy-4-hydroxyphenylglycolaldehyde + H2O + NADP+ -> 2 H+ + NADPH + vanillylmandelate | cytosol | 1.2.1.5 | ALDH3B1 or ALDH3A1 or ALDH3B2 | 17379813, 18621017
MAR06818: adrenaline to adrenochrome conversion | adrenaline + O2 -> adrenochrome + H+ + 2 H2O | cytosol | - | - | -
MAR06819: crystallin zeta (adrenochrome-O-semiquinone) | adrenochrome-O-semiquinone + H+ + NADP+ <-> adrenochrome + NADPH | cytosol | 1.6.5.5 | CRYZ | 9164836
MAR06820: glutathione transferase (5-S-glutathionyl-adrenochrome hydroquinone) | 5-S-glutathionyl-adrenochrome hydroquinone <-> adrenochrome + GSH | cytosol | 2.5.1.18 | MGST1 or GSTO2 or GSTP1 or MGST2 or GSTZ1 or GSTT2B or GSTM1 or GSTM5 or GSTM3 or MGST3 or GSTO1 or HPGDS or GSTM4 or GSTA4 or GSTA3 or GSTA5 or GSTK1 or GSTM2 or GSTA1 or GSTA2 | 9164836, 9038184
MAR06811: glutathione transferase (5-S-glutathionyl-dopamine) | 5-S-glutathionyl-dopamine <-> dopamine-O-quinone + GSH | cytosol | 2.5.1.18 | MGST1 or GSTO2 or GSTP1 or MGST2 or GSTZ1 or GSTT2B or GSTM1 or GSTM5 or GSTM3 or MGST3 or GSTO1 or HPGDS or GSTM4 or GSTA4 or GSTA3 or GSTA5 or GSTK1 or GSTM2 or GSTA1 or GSTA2 | 9164836, 10903891
MAR06813: peroxidase (dopamine-O-quinone) | dopamine-O-quinone + H2O2 -> H+ + 2 H2O + 2,3-Dihydro-1H-Indole-5,6-Dione | cytosol | 1.11.1.7, 1.11.1.8, 1.11.2.2 | MPO or TPO or EPX or LPO | -
MAR06814: crystallin zeta (aminochrome-O-semiquinone) | aminochrome-O-semiquinone + NADP+ <-> 2,3-Dihydro-1H-Indole-5,6-Dione + NADPH | cytosol | 1.6.5.5 | CRYZ | -
MAR06824: glutathione transferase (5-S-glutathionyl-noradrenochrome hydroquinone) | 5-S-glutathionyl-noradrenochrome hydroquinone <-> GSH + noradrenochrome | cytosol | 2.5.1.18 | MGST1 or GSTO2 or GSTP1 or MGST2 or GSTZ1 or GSTT2B or GSTM1 or GSTM5 or GSTM3 or MGST3 or GSTO1 or HPGDS or GSTM4 or GSTA4 or GSTA3 or GSTA5 or GSTK1 or GSTM2 or GSTA1 or GSTA2 | 9038184, 9164836
MAR06883: glutathione transferase (5-S-glutathionyl-L-dopa) | 5-S-glutathionyl-L-dopa <-> GSH + L-dopaquinone | cytosol | 2.5.1.18 | MGST1 or GSTO2 or GSTP1 or MGST2 or GSTZ1 or GSTT2B or GSTM1 or GSTM5 or GSTM3 or MGST3 or GSTO1 or HPGDS or GSTM4 or GSTA4 or GSTA3 or GSTA5 or GSTK1 or GSTM2 or GSTA1 or GSTA2 | 10903891, 10903891, 10903891, 10903891
MAR06886: glutathione transferase (5-S-glutathionyl-dopachrome hydroquinone) | 5-S-glutathionyl-dopachrome hydroquinone <-> GSH + L-dopachrome | cytosol | 2.5.1.18 | MGST1 or GSTO2 or GSTP1 or MGST2 or GSTZ1 or GSTT2B or GSTM1 or GSTM5 or GSTM3 or MGST3 or GSTO1 or HPGDS or GSTM4 or GSTA4 or GSTA3 or GSTA5 or GSTK1 or GSTM2 or GSTA1 or GSTA2 | 10903891
MAR06876: 2-carboxy-2,3-dihydro-5,6-dihydroxyindole to L-dopa conversion | 2-carboxy-2,3-dihydro-5,6-dihydroxyindole + L-dopaquinone <-> L-dopa + L-dopachrome | cytosol | - | - | 11744399
MAR06730: catechol O-methyltransferase (L-dopa) | L-dopa + SAM -> 3-O-methyldopa + H+ + SAH | cytosol | 2.1.1.6 | COMT or LRRC51 | 12075857
MAR06731: 3,4-Dihydroxy-L-phenylalanine carboxy-lyase | H+ + L-dopa -> CO2 + dopamine | cytosol | 4.1.1.28 | DDC | -
MAR06758: monoamine oxidase (dopamine) | dopamine + H2O + O2 -> 3,4-dihydroxyphenylacetaldehyde + H+ + H2O2 + NH3 | cytosol | 1.4.3.4, 1.4.3.21, 1.4.3.22 | AOC1 or MAOB or AOC3 or AOC2 or MAOA | -
MAR06759: 3,4-Dihydroxyphenylacetaldehyde hydro-lyase (adding dopamine) | 3,4-dihydroxyphenylacetaldehyde + dopamine <-> H2O + norlaudanosoline | cytosol | 3.5.99.14 | - | 8891913, 10556560, 8891913, 8891913, 10556560, 10556560
MAR06760: 3,4-dihydroxyphenylacetaldehyde:NAD+ oxidoreductase | 3,4-dihydroxyphenylacetaldehyde + H2O + NAD+ -> 3,4-dihydroxyphenylacetate + 2 H+ + NADH | cytosol | 1.2.1.5 | ALDH3B1 or ALDH3A1 or ALDH3B2 | -
MAR06762: S-Adenosyl-L-methionine:catechol O-methyltransferase | 3,4-dihydroxyphenylacetate + SAM -> H+ + homovanillate + SAH | cytosol | 2.1.1.6 | COMT or LRRC51 | -
MAR06761: 3,4-Dihydroxyphenylacetaldehyde:NADP+ oxidoreductase | 3,4-dihydroxyphenylacetaldehyde + H2O + NADP+ -> 3,4-dihydroxyphenylacetate + 2 H+ + NADPH | cytosol | 1.2.1.5 | ALDH3B1 or ALDH3A1 or ALDH3B2 | -
MAR06763: S-Adenosyl-L-methionine:catechol O-methyltransferase | dopamine + SAM -> 3-methoxytyramine + H+ + SAH | cytosol | 2.1.1.6 | COMT or LRRC51 | -
MAR06764: 3-Methoxytyramine:oxygen oxidoreductase (deaminating) (copper-containing) | 3-methoxytyramine + H2O + O2 -> 3-methoxy-4-hydroxyphenylacetaldehyde + H+ + H2O2 + NH3 | cytosol | 1.4.3.4 | MAOB or MAOA | -
MAR06766: 3-Methoxy-4-hydroxyphenylacetaldehyde:NAD+ oxidoreductase | 3-methoxy-4-hydroxyphenylacetaldehyde + H2O + NAD+ -> 2 H+ + homovanillate + NADH | cytosol | 1.2.1.5 | ALDH3B1 or ALDH3A1 or ALDH3B2 or ALDH1A3 | 17379813, 18621017
MAR06767: 3-Methoxy-4-hydroxyphenylacetaldehyde:NADP+ oxidoreductase | 3-methoxy-4-hydroxyphenylacetaldehyde + H2O + NADP+ -> 2 H+ + homovanillate + NADPH | cytosol | 1.2.1.5 | ALDH3B1 or ALDH3A1 or ALDH3B2 | 1898068
MAR06807: Pictet-Spengler condensation of dopamine with formaldehyde | dopamine + formaldehyde -> 6,7-dihydroxy-1,2,3,4-tetrahydroisoquinoline + H2O | cytosol | - | - | 8891913
MAR06808: peroxidase (dopamine) | dopamine + H2O2 -> dopamine-O-quinone + 2 H2O | cytosol | 1.11.1.7 | EPX or LPO | 9164836
MAR06878: 5-(S-L-cysteinyl)-dopaquinone to 5-S-cysteinyldopa conversion | 5-(S-L-cysteinyl)-dopaquinone + L-dopa <-> 5-S-cysteinyldopa + L-dopaquinone | cytosol | - | - | 10903891, 10903891, 10903891
MAR06880: 1,4-benzothiazine-O-quinonimine to 3,4-dihydro-1,4-benzothiazine-3... conversion | 1,4-benzothiazine-O-quinonimine + 5-S-cysteinyldopa <-> 3,4-dihydro-1,4-benzothiazine-3-carboxylate + 5-(S-L-cysteinyl)-dopaquinone | cytosol | - | - | 10490271, 10806337
MAR06881: 3,4-dihydro-1,4-benzothiazine-3-carboxylate decarboxylation | 3,4-dihydro-1,4-benzothiazine-3-carboxylate -> benzothiazine + CO2 + H+ | cytosol | - | - | 10806337, 10490271
MAR06882: 3,5-dihydroxy-3,4-dihydro-1,4-benzothiazine to benzothiazine conversion | 3,5-dihydroxy-3,4-dihydro-1,4-benzothiazine <-> benzothiazine + H2O | cytosol | - | - | 10806337, 10490271
MAR06879: 1,4-benzothiazine-O-quinonimine hydrolysis | 1,4-benzothiazine-O-quinonimine + H+ + H2O <-> 5-(S-L-cysteinyl)-dopaquinone | cytosol | - | - | 10490271, 10806337
MAR06875: 2-carboxy-2,3-dihydro-5,6-dihydroxyindole to L-dopaquinone conversion | 2-carboxy-2,3-dihydro-5,6-dihydroxyindole + H+ <-> L-dopaquinone | cytosol | - | - | 11744399
MAR06877: cysteine and L-dopaquinone to 5-S-cysteinyldopa conversion | cysteine + L-dopaquinone -> 5-S-cysteinyldopa | cytosol | - | - | 8931873, 8819121, 8819121, 8931873, 8819121, 8931873
MAR06885: crystallin zeta (L-dopachrome) | L-dopachrome + NADPH <-> dopachrome-O-semiquinone + H+ + NADP+ | cytosol | 1.6.5.5 | CRYZ | 12582999, 10903891, 10903891, 12582999, 10903891, 12582999, 10903891, 12582999
MAR06888: L-Dopachrome delta7-delta2-isomerase | L-dopachrome -> 5,6-dihydroxyindole-2-carboxylate | cytosol | 5.3.3.12 | DCT | -
MAR06889: tyrosinase (5,6-dihydroxyindole-2-carboxylate) | 5,6-dihydroxyindole-2-carboxylate + O2 -> 5,6-indolequinone-2-carboxylate + H2O2 | cytosol | 1.1.3.-, 1.14.18.1 | TYR or TYRP1 | 11171088, 11171088
MAR06823: crystallin zeta (noradrenochrome-O-semiquinone) | H+ + NADP+ + noradrenochrome-O-semiquinone <-> NADPH + noradrenochrome | cytosol | 1.6.5.5 | CRYZ | 9164836
MAR06750: S-Adenosyl-L-methionine:catechol O-methyltransferase | noradrenaline + SAM -> H+ + normetanephrine + SAH | cytosol | 2.1.1.6 | COMT or LRRC51 | -
MAR06751: L-Normetanephrine:oxygen oxidoreductase (deaminating) (copper-containing) | H2O + normetanephrine + O2 -> 3-methoxy-4-hydroxyphenylglycolaldehyde + H+ + H2O2 + NH3 | cytosol | 1.4.3.4 | MAOB or MAOA | -
MAR06752: monoamine oxidase (noradrenaline) | H2O + noradrenaline + O2 -> 3,4-dihydroxymandelaldehyde + H+ + H2O2 + NH3 | cytosol | 1.4.3.4 | MAOB or MAOA | -
MAR06822: noradrenaline to noradrenochrome conversion | noradrenaline -> 5 H+ + noradrenochrome | cytosol | - | - | -
MAR06735: catechol O-methyltransferase (salsolinol) | salsolinol + SAM -> H+ + SAH + salsoline | cytosol | 2.1.1.6 | COMT or LRRC51 | 8891913, 10556560, 8891913, 10556560, 10556560, 8891913, 8891913, 10556560
MAR06736: catechol O-methyltransferase (salsolinol) | salsolinol + SAM -> H+ + N-methylsalsolinol + SAH | cytosol | 2.1.1.6 | COMT or LRRC51 | 10556560, 8891913, 10556560, 8891913, 10556560, 8891913, 10556560, 8891913
MAR06739: catechol O-methyltransferase (salsolinol-1-carboxylate) | salsolinol-1-carboxylate + SAM -> H+ + SAH + salsoline-1-carboxylate | cytosol | 2.1.1.6 | COMT or LRRC51 | 8891913, 10556560, 10556560, 8891913, 10556560, 10556560, 8891913, 8891913
MAR06740: dopa decarboxylase (salsolinol-1-carboxylate) | salsolinol-1-carboxylate -> 1,2-dehydrosalsolinol + CO2 + 2 H+ | cytosol | 4.1.1.28 | DDC | 10556560, 8891913, 10556560, 8891913, 10556560, 8891913, 10556560, 8891913
MAR06792: 4-hydroxy-3-nitrophenylacetate to 4-hydroxyphenylacetate conversion | 4-hydroxy-3-nitrophenylacetate + 2 H+ <-> 4-hydroxyphenylacetate + nitrite | cytosol | - | - | 9586954
MAR06798: glucuronosyltransferase (3,5,3-triiodo-L-thyronine-beta-D-glucuronoside) | 3,5,3-triiodo-L-thyronine-beta-D-glucuronoside + H+ + UDP <-> triiodothyronine + UDP-glucuronate | cytosol | 2.4.1.17 | UGT2B10 or UGT2A3 or UGT2B28 or UGT3A1 or UGT2B4 or UGT1A6 or UGT3A2 or UGT2B7 or UGT2A1 or UGT2B15 or UGT2B17 or UGT2B11 or UGT1A5 or UGT1A9 or UGT1A1 or UGT1A8 or UGT1A10 or UGT1A3 or UGT1A7 or UGT1A4 | 7263841, 8405382
MAR06826: thyroxine 5'-deiodinase (3,3-diiodo-L-thyronine) | 3,3-diiodo-L-thyronine + iodide + NADP+ <-> NADPH + triiodothyronine | cytosol | 1.21.99.4, 1.21.99.3 | DIO3 or DIO2 or DIO1 | -
MAR06840: thyroxine 5'-deiodinase (3,5-diiodo-L-thyronine) | 3,5-diiodo-L-thyronine + iodide + NADP+ <-> NADPH + triiodothyronine | cytosol | 1.21.99.4 | DIO2 or DIO1 | -
MAR06854: 3,3',5-triiodo-L-thyronine,iodide:acceptor oxidoreductase (iodinating) | iodide + NADP+ + triiodothyronine <-> NADPH + thyroxine | cytosol | 1.21.99.4 | DIO2 or DIO1 | -
MAR06800: glucuronosyltransferase (3,5,3,5-tetraiodo-L-thyronine-beta-D-glucuronoside) | 3,5,3,5-tetraiodo-L-thyronine-beta-D-glucuronoside + H+ + UDP <-> thyroxine + UDP-glucuronate | cytosol | 2.4.1.17 | UGT2B10 or UGT2A3 or UGT2B28 or UGT3A1 or UGT2B4 or UGT1A6 or UGT3A2 or UGT2B7 or UGT2A1 or UGT2B15 or UGT2B17 or UGT2B11 or UGT1A5 or UGT1A9 or UGT1A1 or UGT1A8 or UGT1A10 or UGT1A3 or UGT1A7 or UGT1A4 | 7263841, 8405382
MAR06828: glucuronosyltransferase (3,3-diiodo-L-thyronine) | 3,3-diiodo-L-thyronine + UDP-glucuronate -> 3,3-diiodo-L-thyronine-beta-D-glucuronoside + H+ + UDP | cytosol | 2.4.1.17 | UGT2B10 or UGT2A3 or UGT2B28 or UGT3A1 or UGT2B4 or UGT1A6 or UGT3A2 or UGT2B7 or UGT2A1 or UGT2B15 or UGT2B17 or UGT2B11 or UGT1A5 or UGT1A9 or UGT1A1 or UGT1A8 or UGT1A10 or UGT1A3 or UGT1A7 or UGT1A4 | 7263841
MAR06836: glucuronosyltransferase (3,3,5-triiodo-L-thyronine-beta-D-glucuronoside) | 3,3,5-triiodo-L-thyronine-beta-D-glucuronoside + H+ + UDP <-> reverse triiodthyronine + UDP-glucuronate | cytosol | 2.4.1.17 | UGT2B10 or UGT2A3 or UGT2B28 or UGT3A1 or UGT2B4 or UGT1A6 or UGT3A2 or UGT2B7 or UGT2A1 or UGT2B15 or UGT2B17 or UGT2B11 or UGT1A5 or UGT1A9 or UGT1A1 or UGT1A8 or UGT1A10 or UGT1A3 or UGT1A7 or UGT1A4 | 1339448, 7263841, 8405382
MAR06834: thyroxine 5'-deiodinase (3,3-diiodo-L-thyronine) | 3,3-diiodo-L-thyronine + iodide + NADP+ <-> NADPH + reverse triiodthyronine | cytosol | 1.21.99.4 | DIO2 or DIO1 | -
MAR06838: sulfotransferase (PAPS) | PAPS + reverse triiodthyronine -> 3,5,3-triiodothyronine-4-sulfate + H+ + PAP | cytosol | 2.8.2.- | SULT1B1 or SULT1C2 | 10199779, 9463486, 8767510, 11397879, 12039030
MAR06839: steroid sulfatase (3,5,3-triiodothyronine-4-sulfate) | 3,5,3-triiodothyronine-4-sulfate + H2O -> H+ + reverse triiodthyronine + sulfate | cytosol | 3.1.6.2 | STS | 3988241, 8767510, 2765556, 7263841, 11861502
MAR06842: glucuronosyltransferase (3,5-diiodo-L-thyronine-beta-D-glucuronoside) | 3,5-diiodo-L-thyronine-beta-D-glucuronoside + H+ + UDP <-> 3,5-diiodo-L-thyronine + UDP-glucuronate | cytosol | 2.4.1.17 | UGT2B10 or UGT2A3 or UGT2B28 or UGT3A1 or UGT2B4 or UGT1A6 or UGT3A2 or UGT2B7 or UGT2A1 or UGT2B15 or UGT2B17 or UGT2B11 or UGT1A5 or UGT1A9 or UGT1A1 or UGT1A8 or UGT1A10 or UGT1A3 or UGT1A7 or UGT1A4 | 3988241, 7263841, 8333863
MAR06844: sulfotransferase (3,5-diiodo-L-thyronine) | 3,5-diiodo-L-thyronine + PAPS -> 3,5-diiodo-L-thyronine-4-O-sulfate + H+ + PAP | cytosol | 2.8.2.- | SULT1B1 or SULT1C2 | 10199779, 9463486, 8767510, 11397879, 12039030
MAR06845: steroid sulfatase (3,5-diiodo-L-thyronine-4-O-sulfate) | 3,5-diiodo-L-thyronine-4-O-sulfate + H2O -> 3,5-diiodo-L-thyronine + H+ + sulfate | cytosol | 3.1.6.2 | STS | 3988241, 8767510, 2765556, 7263841, 11861502
MAR06848: thyroxine 5'-deiodinase (3,5-diiodo-L-thyronine) | 3,5-diiodo-L-thyronine + NADPH <-> 3-monoiodo-L-thyronine + iodide + NADP+ | cytosol | 1.21.99.4 | DIO2 or DIO1 | -
MAR06850: sulfotransferase (3-monoiodo-L-thyronine) | 3-monoiodo-L-thyronine + PAPS -> 3-monoiodo-L-thyronine-4-O-sulfate + H+ + PAP | cytosol | 2.8.2.- | SULT1B1 or SULT1C2 | 10199779, 9463486, 8767510, 11397879, 12039030
MAR06851: steroid sulfatase (3-monoiodo-L-thyronine-4-O-sulfate) | 3-monoiodo-L-thyronine-4-O-sulfate + H2O -> 3-monoiodo-L-thyronine + H+ + sulfate | cytosol | 3.1.6.2 | STS | 3988241, 8767510, 2765556, 7263841, 11861502
MAR06806: N,N-dimethylindoliumolate to N,N-dimethyldopaminequinone conversion | 2 H+ + N,N-dimethylindoliumolate <-> N,N-dimethyldopaminequinone | cytosol | - | - | 10620346
MAR06830: glucuronosyltransferase (3,3-diiodo-L-thyronine) | 3,3-diiodo-L-thyronine + UDP-glucuronate -> 3,3-diiodo-L-thyronine-beta-D-glucuronoside + H+ + UDP | endoplasmic reticulum | 2.4.1.17 | UGT2B10 or UGT2A3 or UGT2B28 or UGT3A1 or UGT2B4 or UGT1A6 or UGT3A2 or UGT2B7 or UGT2A1 or UGT2B15 or UGT2B17 or UGT2B11 or UGT1A5 or UGT1A9 or UGT1A1 or UGT1A8 or UGT1A10 or UGT1A3 or UGT1A7 or UGT1A4 | 7263841
MAR06843: glucuronosyltransferase (3,5-diiodo-L-thyronine) | 3,5-diiodo-L-thyronine + UDP-glucuronate -> 3,5-diiodo-L-thyronine-beta-D-glucuronoside + H+ + UDP | endoplasmic reticulum | 2.4.1.17 | UGT2B10 or UGT2A3 or UGT2B28 or UGT3A1 or UGT2B4 or UGT1A6 or UGT3A2 or UGT2B7 or UGT2A1 or UGT2B15 or UGT2B17 or UGT2B11 or UGT1A5 or UGT1A9 or UGT1A1 or UGT1A8 or UGT1A10 or UGT1A3 or UGT1A7 or UGT1A4 | 3988241, 7263841, 8333863
MAR06849: thyroxine 5'-deiodinase (3,5-diiodo-L-thyronine) | 3,5-diiodo-L-thyronine + NADPH <-> 3-monoiodo-L-thyronine + iodide + NADP+ | endoplasmic reticulum | 1.21.99.4 | DIO2 or DIO1 | -
MAR06827: thyroxine 5'-deiodinase (3,3-diiodo-L-thyronine) | 3,3-diiodo-L-thyronine + iodide + NADP+ <-> NADPH + triiodothyronine | endoplasmic reticulum | 1.21.99.4, 1.21.99.3 | DIO3 or DIO2 or DIO1 | -
MAR06799: glucuronosyltransferase (triiodothyronine) | triiodothyronine + UDP-glucuronate -> 3,5,3-triiodo-L-thyronine-beta-D-glucuronoside + H+ + UDP | endoplasmic reticulum | 2.4.1.17 | UGT2B10 or UGT2A3 or UGT2B28 or UGT3A1 or UGT2B4 or UGT1A6 or UGT3A2 or UGT2B7 or UGT2A1 or UGT2B15 or UGT2B17 or UGT2B11 or UGT1A5 or UGT1A9 or UGT1A1 or UGT1A8 or UGT1A10 or UGT1A3 or UGT1A7 or UGT1A4 | 7263841, 8405382
MAR06841: thyroxine 5'-deiodinase (3,5-diiodo-L-thyronine) | 3,5-diiodo-L-thyronine + iodide + NADP+ <-> NADPH + triiodothyronine | endoplasmic reticulum | 1.21.99.4 | DIO2 or DIO1 | -
MAR06855: 3,3',5-triiodo-L-thyronine,iodide:acceptor oxidoreductase (iodinating) | iodide + NADP+ + triiodothyronine <-> NADPH + thyroxine | endoplasmic reticulum | 1.21.99.4 | DIO2 or DIO1 | -
MAR06801: glucuronosyltransferase (thyroxine) | thyroxine + UDP-glucuronate -> 3,5,3,5-tetraiodo-L-thyronine-beta-D-glucuronoside + H+ + UDP | endoplasmic reticulum | 2.4.1.17 | UGT2B10 or UGT2A3 or UGT2B28 or UGT3A1 or UGT2B4 or UGT1A6 or UGT3A2 or UGT2B7 or UGT2A1 or UGT2B15 or UGT2B17 or UGT2B11 or UGT1A5 or UGT1A9 or UGT1A1 or UGT1A8 or UGT1A10 or UGT1A3 or UGT1A7 or UGT1A4 | 7263841, 8405382
MAR06835: thyroxine 5'-deiodinase (3,3-diiodo-L-thyronine) | 3,3-diiodo-L-thyronine + iodide + NADP+ <-> NADPH + reverse triiodthyronine | endoplasmic reticulum | 1.21.99.4 | DIO2 or DIO1 | -
MAR06837: glucuronosyltransferase (reverse triiodthyronine) | reverse triiodthyronine + UDP-glucuronate -> 3,3,5-triiodo-L-thyronine-beta-D-glucuronoside + H+ + UDP | endoplasmic reticulum | 2.4.1.17 | UGT2B10 or UGT2A3 or UGT2B28 or UGT3A1 or UGT2B4 or UGT1A6 or UGT3A2 or UGT2B7 or UGT2A1 or UGT2B15 or UGT2B17 or UGT2B11 or UGT1A5 or UGT1A9 or UGT1A1 or UGT1A8 or UGT1A10 or UGT1A3 or UGT1A7 or UGT1A4 | 1339448, 7263841, 8405382
MAR07628: L-phenylalanine:oxygen 2-oxidoreductase (decarboxylating) | O2 + phenylalanine -> 2-phenylacetamide + CO2 + H2O | cytosol | 1.11.1.7 | EPX | -
MAR07756: 2-phenylacetamide amidohydrolase | 2-phenylacetamide + H2O -> H+ + NH3 + phenylacetate | cytosol | 3.5.1.4 | FAAH2 | -
MAR08794: Phenylacetate:CoA ligase | ATP + CoA + phenylacetate -> AMP + phenylacetyl-CoA + PPi | cytosol | - | - | -
MAR08795: Phenylacetyl-CoA:L-glutamine alpha-N-phenylacetyltransferase | glutamine + phenylacetyl-CoA -> CoA + phenylacetylglutamine | cytosol | - | - | -
MAR08796: phenylacetyl-CoA:glycine N-phenylacetyltransferase | glycine + phenylacetyl-CoA -> CoA + H+ + phenylacetylglycine | cytosol | 2.3.1.13 | GLYAT | -
MAR08539: L-phenylalanine,tetrahydrobiopterin:oxygen oxidoreductase(4-hydroxylating) | O2 + phenylalanine + tetrahydrobiopterin -> 4alpha-hydroxytetrahydrobiopterin + tyrosine | cytosol | 1.14.16.1 | PAH | -
MAR06728: L-Tyrosine,tetrahydrobiopterin:oxygen oxidoreductase (3-hydroxylating) | O2 + tetrahydrobiopterin + tyrosine -> dihydrobiopterin + H2O + L-dopa | cytosol | 1.14.16.2 | TH | -
MAR06729: L-Tyrosine:oxygen oxidoreductase | 2 H+ + O2 + tyrosine -> H2O + L-dopa | cytosol | 1.14.18.1 | TYR | -
MAR06768: L-tyrosine:2-oxoglutarate aminotransferase | AKG + tyrosine -> 4-hydroxyphenylpyruvate + glutamate | cytosol | 2.6.1.1, 2.6.1.5, 2.6.1.57 | GOT1 or GOT2 or TAT | 15865, 3207426, 4396841, 7719646, 7999802
MAR06771: 3-(4-Hydroxyphenyl)pyruvate keto-enol-isomerase | 4-hydroxyphenylpyruvate -> 2-hydroxy-3-(4-hydroxyphenyl)propenoate | cytosol | 5.3.2.1 | MIF | -
MAR06772: 4-Hydroxyphenylpyruvate:oxygen oxidoreductase (hydroxylating,decarboxylating) | 4-hydroxyphenylpyruvate + O2 -> CO2 + homogentisate | cytosol | 1.13.11.27 | HPD | 2014797, 3037254, 4627454
MAR06774: Homogentisate:oxygen 1,2-oxidoreductase (decyclizing) | homogentisate + O2 -> 4-maleylacetoacetate + H+ | cytosol | 1.13.11.5 | HGD | 7705358, 9244427
MAR06776: 4-Maleylacetoacetate cis-trans-isomerase | 4-maleylacetoacetate -> fumarylacetoacetate | cytosol | 5.2.1.2 | GSTZ1 | -
MAR06778: 4-fumarylacetoacetate fumarylhydrolase | fumarylacetoacetate + H2O -> acetoacetate + fumarate + H+ | cytosol | 3.7.1.2 | FAH | 8364576
MAR06782: aromatic 2-oxoacid reductase (4-hydroxyphenylpyruvate) | 4-hydroxyphenylpyruvate + H+ + NADH -> 4-hydroxyphenyllactate + NAD+ | cytosol | 1.1.1.110, 1.1.1.237 | - | -
MAR06783: 3-(4-hydroxyphenyl)lactate hydro-lyase (4-coumarate-forming) | 4-hydroxyphenyllactate -> 4-coumarate + H2O | cytosol | - | - | -
MAR06784: 4-Coumarate:CoA ligase (AMP-forming) | 4-coumarate + ATP + CoA -> 4-coumaroyl-CoA + AMP + PPi | cytosol | 6.2.1.12 | - | -
MAR06785: 4-coumaroyl-CoA oxidation | 4-coumaroyl-CoA + CoA + H2O + NAD+ -> 4-hydroxybenzoyl-CoA + acetyl-CoA + H+ + NADH | cytosol | - | - | -
MAR06786: 4-Hydroxybenzoyl-CoA hydrolase | 4-hydroxybenzoyl-CoA + H2O -> 4-hydroxybenzoate + CoA + H+ | cytosol | 3.1.2.23 | - | -
MAR06770: L-Tyrosine:oxygen oxidoreductase (deaminating) | H2O + O2 + tyrosine -> 4-hydroxyphenylpyruvate + H+ + H2O2 + NH3 | cytosol | 1.4.3.2 | IL4I1 | 15865, 3207426, 4396841, 7719646, 7999802
MAR06787: L-tyrosine carboxy-lyase (tyramine-forming) | H+ + tyrosine -> CO2 + tyramine | cytosol | 4.1.1.28 | DDC | -
MAR06788: S-Adenosyl-L-methionine:tyramine N-methyltransferase | SAM + tyramine -> H+ + N-methyltyramine + SAH | cytosol | 2.1.1.49, 2.1.1.6 | COMT or LRRC51 or INMT | 9813302, 10552930
MAR06802: N-methyltyramine to hordenine conversion | N-methyltyramine + SAM -> H+ + hordenine + SAH | cytosol | 2.1.1.- | - | -
MAR06803: tyrosinase (hordenine) | hordenine + O2 -> H2O + N,N-dimethyldopaminequinone | cytosol | 1.14.18.1 | TYR | 10620346
MAR06789: tyramine:oxygen oxidoreductase(deaminating)(flavin-containing) | H2O + O2 + tyramine -> 4-hydroxyphenylacetaldehyde + H+ + H2O2 + NH3 | cytosol | 1.4.3.4, 1.4.3.21 | AOC1 or MAOB or AOC3 or AOC2 or MAOA | -
MAR06790: 4-hydroxyphenylacetaldehyde:NAD+ oxidoreductase | 4-hydroxyphenylacetaldehyde + H2O + NAD+ -> 4-hydroxyphenylacetate + 2 H+ + NADH | cytosol | 1.2.1.5 | ALDH3B1 or ALDH3A1 or ALDH3B2 or ALDH1A3 | -
MAR06791: 4-Hydroxyphenylacetaldehyde:NADP+ oxidoreductase | 4-hydroxyphenylacetaldehyde + H2O + NADP+ -> 4-hydroxyphenylacetate + 2 H+ + NADPH | cytosol | 1.2.1.5 | ALDH3B1 or ALDH3A1 or ALDH3B2 | -
MAR06874: L-Tyrosine,L-dopa:oxygen oxidoreductase | O2 + tyrosine -> H2O + L-dopaquinone | cytosol | 1.14.18.1 | TYR | -
MAR06829: 3,3-diiodo-L-thyronine sulfation | 3,3-diiodo-L-thyronine + PAPS -> 3,3-diiodo-L-thyronine-4-O-sulfate + H+ + PAP | cytosol | 2.8.2.- | NDST1 or UST or CHST10 or SULT4A1 or CHST7 or HS2ST1 or CHST9 or GAL3ST2 or NDST3 or SULT1B1 or HS6ST3 or GAL3ST4 or SULT1C4 or SULT1C2 | 10199779, 9463486, 8767510, 11397879, 12039030
MAR06831: steroid sulfatase (3,3-diiodo-L-thyronine-4-O-sulfate) | 3,3-diiodo-L-thyronine-4-O-sulfate + H2O -> 3,3-diiodo-L-thyronine + H+ + sulfate | cytosol | 3.1.6.2 | STS | 8767510, 2765556, 7263841, 11861502, 3988241